One subsystem of AGORA 1.03 Bacteroides sp. 2_1_22, a genome-scale metabolic model of Bacteroides sp. 2_1_22: 5 reactions and 6 genes.

1. Methylmalonyl-CoA mutase
   Succinyl-CoA <=> (R)-methylmalonyl-CoA(5-)  (cytosol)
   Genes: 469588.3.peg.1519 and 469588.3.peg.1520

2. methylmalonyl-CoA epimerase, EC 5.1.99.1
   (R)-methylmalonyl-CoA(5-) <=> (S)-methylmalonyl-CoA(5-)  (cytosol)
   Genes: 469588.3.peg.4317

3. 2-Oxobutanoate formate lyase, EC 2.3.1, 2.3.1.54
   2-Oxobutanoate + CoA => Formate + Propanoyl-CoA  (cytosol)
   Genes: 469588.3.peg.2492

4. Phosphate acetyltransferase, EC 2.3.1.222, 2.3.1.8
   phosphate + Propanoyl-CoA => CoA + Propanoyl phosphate  (cytosol)
   Genes: 469588.3.peg.1108

5. Propionate kinase, EC 2.7.2.15
   ADP + Propanoyl phosphate <=> ATP + propionate  (cytosol)
   Genes: 469588.3.peg.1107

Genes: 469588.3.peg.4317, 469588.3.peg.1519, 469588.3.peg.1520, 469588.3.peg.2492, 469588.3.peg.1107, 469588.3.peg.1108

Subsystem: Propanoate metabolism